Pathway: Terpenoid backbone biosynthesis - Lachnospiraceae bacterium JLR.KK008
KEGG pathway lbp00900
Organism: Lachnospiraceae bacterium JLR.KK008 (Prokaryotes > Bacteria > Clostridia > unclassified Lachnospiraceae)
Projected from a reference pathway through KEGG orthologs, so not all of it need apply to this organism.
Only part of this genome's gene assignments is listed here.
Class: Metabolism > Metabolism of terpenoids and polyketides

[C5 isoprenoid biosynthesis, non-mevalonate pathway (module M00096, partly present)]
1) D-Glyceraldehyde 3-phosphate + Pyruvate <=> 1-Deoxy-D-xylulose 5-phosphate. Pyruvate + D-Glyceraldehyde 3-phosphate <=> 1-Deoxy-D-xylulose 5-phosphate + CO2 (R05636, EC 2.2.1.7). Catalysed by 1-deoxy-D-xylulose-5-phosphate synthase: dxs (V1224_10150).
2) 1-Deoxy-D-xylulose 5-phosphate => 2-C-Methyl-D-erythritol 4-phosphate. Reaction R05688.
3) 2-C-Methyl-D-erythritol 4-phosphate => 4-(Cytidine 5'-diphospho)-2-C-methyl-D-erythritol. Reaction R05633.
4) 4-(Cytidine 5'-diphospho)-2-C-methyl-D-erythritol => 2-Phospho-4-(cytidine 5'-diphospho)-2-C-methyl-D-erythritol. 4-(Cytidine 5'-diphospho)-2-C-methyl-D-erythritol + ATP <=> 2-Phospho-4-(cytidine 5'-diphospho)-2-C-methyl-D-erythritol + ADP (R05634, EC 2.7.1.148). Catalysed by 4-diphosphocytidyl-2-C-methyl-D-erythritol kinase: ispE (V1224_01010).
5) 2-Phospho-4-(cytidine 5'-diphospho)-2-C-methyl-D-erythritol => 2-C-Methyl-D-erythritol 2,4-cyclodiphosphate. 2-Phospho-4-(cytidine 5'-diphospho)-2-C-methyl-D-erythritol <=> 2-C-Methyl-D-erythritol 2,4-cyclodiphosphate + CMP (R05637, EC 4.6.1.12). Catalysed by 2-C-methyl-D-erythritol 2,4-cyclodiphosphate synthase: ispF (V1224_06590).
6) 2-C-Methyl-D-erythritol 2,4-cyclodiphosphate => 1-Hydroxy-2-methyl-2-butenyl 4-diphosphate. 2-C-Methyl-D-erythritol 2,4-cyclodiphosphate + 2 Reduced ferredoxin <=> 1-Hydroxy-2-methyl-2-butenyl 4-diphosphate + H2O + 2 Oxidized ferredoxin (R08689, EC 1.17.7.1). Catalysed by (E)-4-hydroxy-3-methylbut-2-enyl-diphosphate synthase: ispG (V1224_11320). Alternatively: 1-Hydroxy-2-methyl-2-butenyl 4-diphosphate + H2O + Oxidized flavodoxin <=> 2-C-Methyl-D-erythritol 2,4-cyclodiphosphate + Reduced flavodoxin (R10859, EC 1.17.7.3). Catalysed by (E)-4-hydroxy-3-methylbut-2-enyl-diphosphate synthase: ispG.
7) 1-Hydroxy-2-methyl-2-butenyl 4-diphosphate => Isopentenyl diphosphate. 1-Hydroxy-2-methyl-2-butenyl 4-diphosphate + 2 Reduced ferredoxin + 2 H+ <=> Isopentenyl diphosphate + 2 Oxidized ferredoxin + H2O (R05884, EC 1.17.7.4). Catalysed by 4-hydroxy-3-methylbut-2-en-1-yl diphosphate reductase: ispH (V1224_09870).
8) Isopentenyl diphosphate <=> Dimethylallyl diphosphate. Reaction R01123.

[Further reactions]
* 1-Hydroxy-2-methyl-2-butenyl 4-diphosphate => Dimethylallyl diphosphate. Dimethylallyl diphosphate + 2 Oxidized ferredoxin + H2O <=> 1-Hydroxy-2-methyl-2-butenyl 4-diphosphate + 2 Reduced ferredoxin + 2 H+ (R08210, EC 1.17.7.4). Catalysed by 4-hydroxy-3-methylbut-2-en-1-yl diphosphate reductase: ispH.
* trans,trans-Farnesyl diphosphate => di-trans,poly-cis-Undecaprenyl diphosphate. trans,trans-Farnesyl diphosphate + 8 Isopentenyl diphosphate <=> di-trans,poly-cis-Undecaprenyl diphosphate + 8 Diphosphate (R06447, EC 2.5.1.31). Catalysed by undecaprenyl diphosphate synthase: V1224_04315.
